90062.4 (emmamglass/PATHGENN): Chloroalkane and chloroalkene degradation
Organism: Leptospira interrogans serovar Icterohaemorrhagiae
7 reactions and 15 genes.
The model file names no subsystems; reactions are grouped by the subsystem or pathway that their identifiers have in BiGG, VMH, KEGG or MetaCyc, so a group may be only a fragment of its pathway.
Gene identifiers with a prefix, such as ceu:A7L45_06245, appear to be sequence matches in KEGG and can belong to other species.

reaction | equation | compartment | EC | gene rule | PMID
rxn06926_c: Reduced Ferredoxin:Acetylene Oxidoreductase (Atp-Hydrolysing) | Ethyne + H2O + ATP + H+ + Reducedferredoxin <-> Ethylene + ADP + Phosphate + Oxidizedferredoxin | cytosol | 1.18.6.1 | ceu:A7L45_06245 or ctyk:CTK_C15030 or mey:TM49_15590 or metf:CFE53_03355 | -
rxn03598_c: Chloroacetaldehyde:NAD+ oxidoreductase | 2-Chloroethanal + H2O + NAD <-> Chloroacetic acid + NADH + 2 H+ | cytosol | 1.2.1.-, 1.2.1.3 | lic:LIC_12761 or sld:T261_0279 | -
rxn03669_c: cis-1,3-Dichloropropene chlorohydrolase | cis-1,3-Dichloropropene + H2O <-> H+ + Cl- + cis-3-Chloro-2-propene-1-ol | cytosol | 3.8.1.5 | rhoz:GXP67_10580 or asd:AS9A_0181 | -
rxn03596_c: 1,2-Dichloroethane halidohydrolase | Dutch liquid + H2O <-> 2-Chloroethanol + H+ + Cl- | cytosol | 3.8.1.5 | rhoz:GXP67_10580 or asd:AS9A_0181 | -
rxn03668_c: trans-1,3-Dichloropropene chlorohydrolase | trans-1,3-Dichloropropene + H2O <-> trans-3-Chloro-2-propene-1-ol + H+ + Cl- | cytosol | 3.8.1.5 | rhoz:GXP67_10580 or asd:AS9A_0181 | -
rxn14089_c: cis-3-Chloro-2-propene-1-ol:NAD+ oxidoreductase | cis-3-Chloro-2-propene-1-ol + NAD <-> cis-3-Chloroallyl aldehyde + NADH + H+ | cytosol | 1.1.1.1 | tpe:Tpen_1516 or bxe:Bxe_C1266 or lil:LA_3354 or lic:LIC_11357 or ecas:ECBG_00902 or lil:LA_0325 or lic:LIC_11586 | -
rxn06890_c: rxn06890 | H2O + cis-3-Chloroallyl aldehyde -> cis-3-Chloroacrylic acid + 3 H+ | cytosol | 1.2.1.3 | lic:LIC_12761 or sld:T261_0279 | -